One subsystem of 2032625.0 (lanl/friendlyNets), a genome-scale metabolic model of Halomonas salipaludis: 3 reactions and 4 genes.
The model file names no subsystems; reactions are grouped by the subsystem or pathway that their identifiers have in BiGG, VMH, KEGG or MetaCyc, so a group may be only a fragment of its pathway.

1. 1D-myo-Inositol 1-phosphate phosphohydrolase, EC 3.1.3.25
   Inositol 1-phosphate + H2O → L-Inositol + Phosphate  (cytosol)
   Genes: WP_095622262.1 or WP_095619177.1 or WP_095620888.1

2. 1D-myo-Inositol 4-phosphate phosphohydrolase, EC 3.1.3.25
   Inositol 4-phosphate + H2O → Phosphate + L-Inositol  (cytosol)
   Genes: WP_095622262.1 or WP_095619177.1 or WP_095620888.1

3. 2,4,6/3,5-Pentahydroxycyclohexanone hydro-lyase, EC 4.2.1.44
   2-Inosose → DKDI + H2O  (cytosol)
   Genes: WP_216658133.1

Subsystem: Inositol phosphate metabolism